AGORA2 Blautia nov ERR2230071: Citric acid cycle
Organism: Blautia nov ERR2230071
10 reactions and 7 genes.

reaction | equation | compartment | EC | gene rule | PMID
OAASr: Oxaloacetate synthase, reversible | Citrate + CoA + H+ ⇌ Acetyl-CoA + H2O + Oxaloacetate | cytosol | 2.3.3.1, 2.3.3.3, 4.1.3.7 | ERR2230071.contigs.RAST.CDS.3950 | -
MDH: Malate Dehydrogenase | L-malate + NAD+ ⇌ H+ + NADH + Oxaloacetate | cytosol | 1.1.1.299, 1.1.1.37 | ERR2230071.contigs.RAST.CDS.2169 | -
PPCKr: phosphoenolpyruvate carboxykinase | ATP + Oxaloacetate ⇌ ADP + CO2 + Phosphoenolpyruvate | cytosol | 4.1.1.49 | ERR2230071.contigs.RAST.CDS.3726 | -
SUCD4: succinate dehyrdogenase | FADH2 + Ubiquinone-8 ⇌ FAD + Ubiquinol-8 | cytosol | 1.3.99.1 | ERR2230071.contigs.RAST.CDS.91 and ERR2230071.contigs.RAST.CDS.90 | -
FRD2: fumarate reductase | Fumarate + Menaquinol 8 → Menaquinone 8 + Succinate | cytosol | 1.3.99.1 | ERR2230071.contigs.RAST.CDS.90 or (ERR2230071.contigs.RAST.CDS.91 and ERR2230071.contigs.RAST.CDS.90) | -
SUCD1: succinate dehydrogenase | FAD + Succinate ⇌ FADH2 + Fumarate | cytosol | 1.3.5.2 | ERR2230071.contigs.RAST.CDS.91 and ERR2230071.contigs.RAST.CDS.90 and unknown gene | -
FRD3: fumarate reductase | 2-Demethylmenaquinol 8 + Fumarate → 2-Demethylmenaquinone 8 + Succinate | cytosol | 1.3.99.1 | ERR2230071.contigs.RAST.CDS.90 or (ERR2230071.contigs.RAST.CDS.90 and ERR2230071.contigs.RAST.CDS.91) | -
SUCDi: succinate dehydrogenase (irreversible) | Ubiquinone-8 + Succinate → Fumarate + Ubiquinol-8 | cytosol | 1.3.5.2 | ERR2230071.contigs.RAST.CDS.90 or (ERR2230071.contigs.RAST.CDS.90 and ERR2230071.contigs.RAST.CDS.91) | -
FRD7: fumarate reductase | Fumarate + Ubiquinol-8 → Ubiquinone-8 + Succinate | cytosol | 1.3.99.1 | - | -
FUM: Fumarase | Fumarate + H2O ⇌ L-malate | cytosol | 4.2.1.2 | ERR2230071.contigs.RAST.CDS.37 or ERR2230071.contigs.RAST.CDS.38 | -

Genes: ERR2230071.contigs.RAST.CDS.90, ERR2230071.contigs.RAST.CDS.91, ERR2230071.contigs.RAST.CDS.37, ERR2230071.contigs.RAST.CDS.38, ERR2230071.contigs.RAST.CDS.2169, ERR2230071.contigs.RAST.CDS.3950, ERR2230071.contigs.RAST.CDS.3726